Beta oxidation of phytanic acid (peroxisomal) in Homo sapiens
Subsystem of blankName (saracardoso/Metabolic_Models), a genome-scale metabolic model of Homo sapiens. It holds 21 reactions and 24 genes.

reaction | equation | compartment | EC | gene rule | PMID
MAR03480 | AMP + phytanoyl-CoA + PPi <-> ATP + CoA + phytanic acid | cytosol | 6.2.1.24 | SLC27A2 | 11356164, 11356164
MAR03482 | AMP + phytanoyl-CoA + PPi <-> ATP + CoA + phytanic acid | peroxisome | 6.2.1.24 | SLC27A2 | 11356164, 11356164, 10198260
MAR03484 | AKG + O2 + phytanoyl-CoA -> 2-hydroxyphytanoyl-CoA + CO2 + succinate | peroxisome | 1.14.11.18 | PHYH | 8954107, 8954107, 16186124, 11555634
MAR03486 | 2-hydroxyphytanoyl-CoA -> 2(S)-pristanal + formyl-CoA | peroxisome | 4.1.-.- | HACL1 or KRTAP11-1 | 10468558, 10468558, 9166898 Closed in the default model.
MAR03488 | 2(S)-pristanal + H2O + NAD+ -> (2R,6S,10S)-pristanate + 2 H+ + NADH | peroxisome | 1.14.11.18 | PHYH | 9662422, 9662422, 11356164, 11356164
MAR03489 | (2R,6S,10S)-pristanate + ATP + CoA <-> (2S)-pristanoyl-CoA + AMP + PPi | peroxisome | 6.2.1.3 | ACSL4 or ACSBG1 or ACOT2 or ACSL3 or ACSBG2 or SLC27A2 or ACSL1 or ACSL6 or ACOT4 or ACSL5 or MEIKIN | 11356164, 11356164
MAR03491 | (2R)-pristanoyl-CoA <-> (2S)-pristanoyl-CoA | peroxisome | 5.1.99.4 | AMACR | 11060344, 11060359, 7649182
MAR03498 | (2S)-pristanoyl-CoA + O2 -> H2O2 + trans-2,3-dehydropristanoyl-CoA | peroxisome | 1.3.3.6 | ACOX3 or ACOX1 | 11356164, 9271077, 11356164, 8387517, 8943006, 15599942
MAR03501 | H2O + trans-2,3-dehydropristanoyl-CoA -> 3-hydroxypristanoyl-CoA | peroxisome | 4.2.1.17 | HADHA and EHHADH and ECI1 and ECI2 | 11060359, 16385454, 8902629, 9089413
MAR03503 | 3-hydroxypristanoyl-CoA + NAD+ -> 3-ketopristanoyl-CoA + H+ + NADH | peroxisome | 1.1.1.35, 1.1.1.211 | ACAA1 and EHHADH and HSD17B4 | 11060359, 16385454, 8902629, 9089413
MAR03505 | 3-ketopristanoyl-CoA + CoA -> 4,8,12-trimethyltridecanoyl-CoA + propanoyl-CoA | peroxisome | 2.3.1.154 | ACAA1 and MYO5B | 10706581, 16685654
MAR03506 | 4,8,12-trimethyltridecanoyl-CoA + O2 -> (4R,8R,12R)-trimethyl-(2E)-tridecenoyl-CoA + H2O2 | peroxisome | 1.3.3.6 | ACOX3 or ACOX1 | 11356164, 9271077, 11356164, 9271077, 9469587
MAR03508 | (4R,8R,12R)-trimethyl-(2E)-tridecenoyl-CoA + H2O -> 3(R)-hydroxy-(4R,8R,12R)-trimethyl-tridecanoyl-CoA | peroxisome | 4.2.1.17 | HADHA and EHHADH and ECI1 and ECI2 | 11060359, 11060359
MAR03509 | 3(R)-hydroxy-(4R,8R,12R)-trimethyl-tridecanoyl-CoA + NAD+ -> 3-oxo-(4R,8R,12R)-trimethyl-tridecanoyl-CoA + H+ + NADH | peroxisome | 1.1.1.35, 1.1.1.211 | ACAA1 and EHHADH and HSD17B4 | 11060359, 11060359
MAR03510 | 3-oxo-(4R,8R,12R)-trimethyl-tridecanoyl-CoA + CoA -> (2R,6R,10R)-trimethyl-hendecanoyl-CoA + acetyl-CoA | peroxisome | 2.3.1.16 | ACAA1 and MYO5B | 11060359, 11060359
MAR03511 | (2R,6R,10R)-trimethyl-hendecanoyl-CoA -> (2S,6R,10R)-trimethyl-hendecanoyl-CoA | peroxisome | 5.1.99.4 | AMACR | 11060359, 11060359
MAR03512 | (2S,6R,10R)-trimethyl-hendecanoyl-CoA + O2 -> (2S,6R,10R)-trimethyl-(2E)-hendecenoyl-CoA + H2O2 | peroxisome | 1.3.3.6 | ACOX3 or ACOX1 | 11356164, 9271077, 11356164, 9271077
MAR03513 | (2S,6R,10R)-trimethyl-(2E)-hendecenoyl-CoA + H2O -> 3(R)-hydroxy-(2S,6R,10)-trimethyl-hendecanoyl-CoA | peroxisome | 4.2.1.17 | HADHA and EHHADH and ECI1 and ECI2 | 11060359, 11060359
MAR03514 | 3(R)-hydroxy-(2S,6R,10)-trimethyl-hendecanoyl-CoA + NAD+ -> 3-oxo-(2S,6R,10R)-trimethyl-hendecanoyl-CoA + H+ + NADH | peroxisome | 1.1.1.35, 1.1.1.211 | ACAA1 and EHHADH and HSD17B4 | 11060359, 11060359
MAR03515 | 3-oxo-(2S,6R,10R)-trimethyl-hendecanoyl-CoA + CoA -> 4(R),8-dimethyl-nonanoyl-CoA + propanoyl-CoA | peroxisome | 2.3.1.154 | ACAA1 and MYO5B | 11060359, 11060359
MAR03493 | (2R)-pristanoyl-CoA + AMP + PPi <-> ATP + CoA + pristanic acid | peroxisome | 6.2.1.- | SLC27A2 | 11356164, 11356164, 10198260

Genes: SLC27A2, PHYH, HACL1, KRTAP11-1, ACSL4, ACSBG1, ACOT2, ACSL3, ACSBG2, ACSL1, ACSL6, ACOT4, ACSL5, MEIKIN, AMACR, ACOX3, ACOX1, HADHA, EHHADH, ECI1, ECI2, ACAA1, HSD17B4, MYO5B